Reactions with no subsystem in an organism or community that the file does not name (part 2 of 5)
Subsystem of zebraGEM2_model (sysbiolux/IDARE-QuickStart), a genome-scale metabolic model of an organism or community that the file does not name. It holds 864 reactions and 517 genes.

reaction | equation | compartment | EC | gene rule | PMID
(5-Glutamyl)-peptide:amino-acid 5-glutamyltransferase [plasma membrane] | L-3-Cyanoalanine + L-Glutamate -> gamma-Glutamyl-beta-cyanoalanine + H2O | extracellular space | - | ggt1l2.2 or ggt1b or si:ch73-337l15.2 or ggt5b | -
gamma-Glutamyl-beta-aminopropiononitrile amidohydrolase [plasma membrane] | 3-Aminopropiononitrile + L-Glutamate -> gamma-Glutamyl-3-aminopropiononitrile + H2O | extracellular space | - | ggt1l2.2 or ggt1b or si:ch73-337l15.2 or ggt5b | -
3'-phosphoadenylyl-sulfate sulfohydrolase; [plasma membrane] | H2O + 3'-Phosphoadenylyl sulfate -> Adenosine 3',5'-bisphosphate + Sulfate | extracellular space | - | enpp1 | -
GTP:cytidine 5'-phosphotransferase [cytosol] | Cytidine + GTP -> CMP + GDP | cytoplasm | - | si:ch211-243j20.2 or uck2a or uckl1b or uck1 or uck2b | -
L-Arginine:glycine amidinotransferase [mitochondrial intermembrane space] | L-Arginine + Glycine <-> Gudac c + Ornithine | mitochondrial intermembrane space | - | gatm | -
L-Arginine:4-aminobutanoate amidinotransferase [mitochondrial intermembrane space] | 4-Aminobutanoate + L-Arginine <-> 4 Guanidinobutanoate C5H11N3O2 + Ornithine | mitochondrial intermembrane space | - | gatm | -
CTP phosphohydrolase [plasma membrane] | CTP + H2O -> CDP + Phosphate | extracellular space | - | entpd8 or entpd1 or entpd3 | -
CDP phosphohydrolase [plasma membrane] | CDP + H2O -> CMP + Phosphate | extracellular space | - | entpd8 or entpd1 or entpd3 | -
ATP:CDP phosphotransferase [mitochondrial inner membrane] | ATP + CDP <-> ADP + CTP | mitochondrial matrix | - | nme4 | -
methanol:hydrogen-peroxide oxidoreductase [peroxisome] | Hydrogen peroxide + Methanol -> Formaldehyde + 2 H2O | peroxisomal matrix | - | cat | -
Thiamin diphosphate phosphohydrolase [nucleus] | H2O + Thiamine diphosphate -> Phosphate + Thiamin monophosphate | nucleoplasm | - | ntpcr | -
primary_alcohol:NAD+ oxidoreductase [cytosol] | 1-Alcohol + NAD+ <-> RCHO + H+ + NADH | cytoplasm | - | adh5 | -
Aldehyde:NAD+ oxidoreductase [peroxisome] | Fatty acid + H+ + NADH -> RCHO + H2O + NAD+ | peroxisomal matrix | - | aldh3a2a | -
L-Phenylalanine:oxygen oxidoreductase (deaminating) [mitochondria] | H2O + O2 + L-Phenylalanine -> Hydrogen peroxide + Ammonia + Phenylpyruvate | mitochondrial matrix | - | si:dkey-40g16.6 | -
3-Oxopropanoate:NADP+ oxidoreductase (decarboxylating, CoA-acetylating) [mitochondria] | CoA + Malonate semialdehyde + NADP+ -> Acetyl-CoA + CO2 + H+ + NADPH | mitochondrial matrix | - | aldh6a1 | -
Acetaldehyde:NAD+ oxidoreductase [endoplasmic reticulum] | Acetaldehyde + H2O + NAD+ -> Acetate + H+ + NADH | endoplasmic reticulum lumen | - | aldh3a2a | -
Acetaldehyde:NAD+ oxidoreductase [peroxisome] | Acetaldehyde + H2O + NAD+ -> Acetate + H+ + NADH | peroxisomal matrix | - | aldh3a2a | -
Acetaldehyde:NADP+ oxidoreductase [endoplasmic reticulum] | Acetaldehyde + H2O + NADP+ -> Acetate + H+ + NADPH | endoplasmic reticulum lumen | - | aldh3a2a | -
Acetaldehyde:NADP+ oxidoreductase [peroxisome] | Acetaldehyde + H2O + NADP+ -> Acetate + H+ + NADPH | peroxisomal matrix | - | aldh3a2a | -
ITP phosphohydrolase [plasma membrane] | H2O + ITP -> IDP + Phosphate | extracellular space | - | entpd8 or entpd1 or entpd3 | -
ethanol:NAD+ oxidoreductase [cytosol] | Ethanol + NAD+ -> Acetaldehyde + H+ + NADH | cytoplasm | - | adh5 | -
sucrose glucohydrolase [lysosome] | H2O + Sucrose -> D-Fructose + D-glucose | lysosomal lumen | - | gaa | -
D-Glucitol:NAD+ 2-oxidoreductase [lysosome] | NAD+ + D-Sorbitol <-> D-Fructose + H+ + NADH | lysosomal lumen | - | sord | -
sucrose alpha-glucohydrolase [plasma membrane] | H2O + Sucrose -> Beta-D-fructose + D-glucose | extracellular space | - | si | -
ADP:D-glucose 6-phosphotransferase [extracellular] | ADP + D-glucose <-> AMP + Alpha-D-glucose 6 phosphate | extracellular space | - | adpgk | -
sucrose alpha-glucohydrolase [lysosome] | H2O + Sucrose -> Beta-D-fructose + D-glucose | lysosomal lumen | - | gaa | -
CDPglycerol phosphoglycerohydrolase [cytosol] | CDPglycerol + H2O <-> CMP + Glycerol 3-phosphate | cytoplasm | - | adprm | -
acyl-CoA:sn-glycerol-3-phosphate 1-O-acyltransferase [endoplasmic reticulum membrane] | Acyl-CoA + Glycerol 3-phosphate -> 1 Acyl sn glycerol 3 phosphate C1920H3622O700P100 + CoA | cytoplasm | - | gpat3 or agpat9l or gpat4 | -
acyl-CoA:1-acyl-sn-glycerol-3-phosphate 2-O-acyltransferase [endoplasmic reticulum membrane] | 1 Acyl sn glycerol 3 phosphate C1920H3622O700P100 + Acyl-CoA -> CoA + Phosphatidate | cytoplasm | - | agpat4 or agpat3 or mboat2a or mboat1 or agpat2 | -
1,2-Diacyl-sn-glycerol 3-phosphate phosphohydrolase [plasma membrane] | H2O + Phosphatidate -> Diacylglycerol + Phosphate | cytoplasm | - | plpp2b or plpp2a or LOC794598 | -
acyl-CoA:1,2-diacyl-sn-glycerol O-acyltransferase [endoplasmic reticulum membrane] | Diacylglycerol + Acyl-CoA -> CoA + Triacylglycerol | cytoplasm | - | dgat1a or dgat2 | -
1,2-Diacyl-sn-glycerol 3-phosphate phosphohydrolase [plasma membrane] | H2O + Phosphatidate -> Diacylglycerol + Phosphate | cytoplasm | - | plpp3 or ppap2d | -
acyl-CoA:sn-glycerol-3-phosphate 1-O-acyltransferase [mitochondrial outer membrane] | Acyl-CoA + Glycerol 3-phosphate -> 1 Acyl sn glycerol 3 phosphate C1920H3622O700P100 + CoA | cytoplasm | - | gpat2 or gpam | -
ATP:D-fructose 6-phosphotransferase [mitochondrial outer membrane] | ATP + D-Fructose -> ADP + Beta-D-Fructose 6-phosphate | cytoplasm | - | hkdc1 or hk2 or hk1 | -
beta-D-Fructose 6-phosphate:D-glyceraldehyde-3-phosphate glycolaldehyde transferase [cytosol] | Beta-D-Fructose 6-phosphate + Glyceraldehyde 3-phosphate <-> D-Erythrose 4-phosphate + D-Xylulose 5-phosphate | cytoplasm | - | tkta or tktb | -
ATP:D-fructose-6-phosphate 1-phosphotransferase [cytosol] | ATP + Beta-D-Fructose 6-phosphate -> ADP + Beta-D-Fructose 1,6-bisphosphate | cytoplasm | - | pfkpa or pfkpb or pfkla | -
beta-D-fructose-1,6-bisphosphate D-glyceraldehyde-3-phosphate-lyase (glycerone-phosphate-forming) [cytosol] | Beta-D-Fructose 1,6-bisphosphate <-> Dihydroxyacetone phosphate + Glyceraldehyde 3-phosphate | cytoplasm | - | aldob or aldocb or aldoca | -
ATP:D-fructose-6-phosphate 1-phosphotransferase [plasma membrane] | ATP + Beta-D-Fructose 6-phosphate -> ADP + Beta-D-Fructose 1,6-bisphosphate | cytoplasm | - | pfkma or pfkmb | -
3-aminopropanal:NAD+ oxidoreductase [endoplasmic reticulum] | 3 Aminopropanal C3H8NO + H2O + NAD+ -> Beta-Alanine + H+ + NADH | endoplasmic reticulum lumen | - | aldh3a2a | -
3-aminopropanal:NAD+ oxidoreductase [mitochondria] | 3 Aminopropanal C3H8NO + H2O + NAD+ -> Beta-Alanine + H+ + NADH | mitochondrial matrix | - | aldh7a1 or aldh2.2 or aldh2.1 or aldh2l | -
3-aminopropanal:NAD+ oxidoreductase [peroxisome] | 3 Aminopropanal C3H8NO + H2O + NAD+ -> Beta-Alanine + H+ + NADH | peroxisomal matrix | - | aldh3a2a | -
acetyl-CoA:propanoyl-CoA 2-C-acetyltransferase; [mitochondrial inner membrane] | 2-Methyl-3-acetoacetyl-CoA + CoA -> Acetyl-CoA + Propanoyl-CoA | mitochondrial matrix | - | hadhb | -
IDP phosphohydrolase [endoplasmic reticulum membrane] | H2O + IDP -> IMP + Phosphate | endoplasmic reticulum lumen | - | entpd5a | -
IDP phosphohydrolase [lysosomal membrane] | H2O + IDP -> IMP + Phosphate | lysosomal lumen | - | entpd4 | -
UMP:diphosphate phospho-alpha-D-ribosyltransferase [nucleus] | Diphosphate + UMP <-> 5-Phospho-alpha-D-ribose 1-diphosphate + Uracil | nucleoplasm | - | uprt | -
Acyl-CoA:glycerone-phosphate O-acyltransferase [peroxisomal membrane] | Acyl-CoA + Dihydroxyacetone phosphate <-> Acylglycerone phosphate + CoA | peroxisomal matrix | - | gnpat | -
CTP:dolichol O-phosphotransferase [endoplasmic reticulum membrane] | CTP + Dolichol C15H28O <-> CDP + Dolichol phosphate C15H27O4P | endoplasmic reticulum lumen | - | dolk | -
beta-D-fructose-1,6-bisphosphate D-glyceraldehyde-3-phosphate-lyase (glycerone-phosphate-forming) [extracellular] | Beta-D-Fructose 1,6-bisphosphate <-> Dihydroxyacetone phosphate + Glyceraldehyde 3-phosphate | extracellular space | - | aldoaa or aldoab | -
D-fructose-1,6-bisphosphate D-glyceraldehyde-3-phosphate-lyase (glycerone-phosphate-forming) [extracellular] | Dihydroxyacetone phosphate + Glyceraldehyde 3-phosphate -> D-Fructose 1,6-bisphosphate | extracellular space | - | aldoaa or aldoab | -
Sedoheptulose 1,7-bisphosphate D-glyceraldehyde-3-phosphate-lyase [extracellular] | Dihydroxyacetone phosphate + D-Erythrose 4-phosphate -> Sedoheptulose 1,7-bisphosphate | extracellular space | - | aldoaa or aldoab | -
D-Fructose 1-phosphate D-glyceraldehyde-3-phosphate-lyase [extracellular] | D-Fructose 1-phosphate <-> Dihydroxyacetone phosphate + D-Glyceraldehyde | extracellular space | - | aldoaa or aldoab | -
biotin:CoA ligase (AMP-forming); [nuclear membrane] | ATP + Biotin <-> Biotinyl 5 AMP C20H27N7O9PS + Diphosphate | nucleoplasm | - | hlcs | -
Biotinyl-5'-AMP:apo-[carboxylase] ligase (AMP-forming) [nuclear membrane] | Apo-[carboxylase] + Biotinyl 5 AMP C20H27N7O9PS <-> AMP + Holo-[carboxylase] | nucleoplasm | - | hlcs | -
N6-D-Biotinyl-L-lysine amidohydrolase [extracellular] | Biocyt c + H2O -> Biotin + L-Lysine | extracellular space | - | btd | -
Biotin transport via sodium symport | ATP [cytoplasm] + Biotin [extracellular space] + H2O [cytoplasm] + 2 Sodium [extracellular space] -> ADP [cytoplasm] + Biotin [cytoplasm] + H+ [cytoplasm] + 2 Sodium [cytoplasm] + Phosphate [cytoplasm] | several | - | slc5a6b | -
N6-D-Biotinyl-L-lysine amidohydrolase [mitochondria] | Biocyt c + H2O -> Biotin + L-Lysine | mitochondrial matrix | - | btd | -
galactitol:NAD+ 1-oxidoreductase [cytosol] | D-Galactose + H+ + NADH <-> Galactitol + NAD+ | cytoplasm | - | si:dkey-180p18.9 | -
Galactosylglycerol galactohydrolase [lysosome] | Galactosylglycerol C9H18O8 + H2O <-> D-Galactose + Glycerol | lysosomal lumen | - | gla | -
3-O-alpha-D-Galactosyl-1D-myo-inositol galactohydrolase; [lysosome] | 1 alpha D Galactosyl myo inositol C12H22O11 + H2O <-> D-Galactose + Myo-Inositol | lysosomal lumen | - | gla | -
Epimelibiose galactohydrolase [lysosome] | Epimelibiose C12H22O11 + H2O <-> D-Galactose + D-Mannose | lysosomal lumen | - | gla | -
Melibiitol galactohydrolase [lysosome] | H2O + Melibiitol C12H24O11 <-> D-Galactose + D-Sorbitol | lysosomal lumen | - | gla | -
alpha-galactosidase, putative / melibiase, putative / alpha-D-galactoside galactohydrolase, putative [lysosome] | Trihexosylceramide + H2O <-> D-Galactose + LacCer | lysosomal lumen | - | gla | -
ATP:(R)-5-diphosphomevalonate carboxy-lyase (adding ATP; isopentenyl-diphosphate-forming); [peroxisome] | R 5 Diphosphomevalonate C6H10O10P2 + ATP -> ADP + CO2 + Isopentenyl diphosphate + Phosphate | peroxisomal matrix | - | mvda | -
Isopentenyl-diphosphate delta3-delta2-isomerase [peroxisome] | Isopentenyl diphosphate <-> Dimethylallyl diphosphate | peroxisomal matrix | - | idi1 | -
Dimethylallyl-diphosphate:isopentenyl-diphosphate dimethylallyltranstransferase [peroxisome] | Dimethylallyl diphosphate + Isopentenyl diphosphate -> Geranyl diphosphate + Diphosphate | peroxisomal matrix | - | fdps | -
delta2-isopentenyl-diphosphate:tRNA isopentenyltransferase [mitochondria] | tRNA + Dimethylallyl diphosphate <-> N6-Dimethylallyladenine in tRNA + Diphosphate | mitochondrial matrix | - | trit1 | -
Inosine 5'-monophosphate phosphohydrolase [plasma membrane] | H2O + IMP -> Inosine + Phosphate | extracellular space | - | nt5e | -
ATP:dADP phosphotransferase [nuclear membrane] | ATP + DADP -> ADP + DATP | cytoplasm | - | nme2b.2 | -
Putrescine:oxygen oxidoreductase (deaminating) [extracellular] | H2O + O2 + Putrescine <-> 4-Aminobutanal + Hydrogen peroxide + Ammonia | extracellular space | - | aoc1 | -
S-adenosyl-L-methionine:L-histidine N-methyltransferase [mitochondria] | S-Adenosyl-L-methionine + L-Histidine -> N pai Methyl L histidine C7H11N3O2 + S-Adenosyl-L-homocysteine | mitochondrial matrix | - | hemk1 or trmt12 | -
S-Adenosyl-L-methionine:phosphatidylethanolamine N-methyltransferase [mitochondrial inner membrane] | S-Adenosyl-L-methionine + Phosphatidylethanolamine <-> Phosphatidylcholine + S-Adenosyl-L-homocysteine | mitochondrial matrix | - | pemt | -
S-adenosyl-L-methionine:2-nonaprenyl-3-methyl-5-hydroxy-6-methoxy-1,4-benzoquinone 3-O-methyltransferase [mitochondria] | 3-Demethylubiquinone-9 + S-Adenosyl-L-methionine <-> S-Adenosyl-L-homocysteine + Ubiquinone-9 | mitochondrial matrix | - | coq3 | -
S-adenosyl-L-methionine:3-Polyprenyl-4,5-dihydroxylate 5-O-methyltransferase [mitochondria] | 3-Polyprenyl-4,5-dihydroxybenzoate + S-Adenosyl-L-methionine <-> 3-Polyprenyl-4-hydroxy-5-methoxybenzoate + S-Adenosyl-L-homocysteine | mitochondrial matrix | - | coq3 | -
[mitochondria] | 2-Polyprenyl-6-methoxy-1,4-benzoquinone + S-Adenosyl-L-methionine <-> 2-Polyprenyl-3-methyl-6-methoxy-1,4-benzoquinone + S-Adenosyl-L-homocysteine | mitochondrial matrix | - | coq5 | -
[mitochondria] | 2-Polyprenyl-3-methyl-6-methoxy-1,4-benzoquinone + H+ + NADPH + O2 <-> 2-Polyprenyl-3-methyl-5-hydroxy-6-methoxy-1,4-benzoquinone + H2O + NADP+ | mitochondrial matrix | - | coq7 | -
[mitochondria] | 2-Polyprenyl-3-methyl-5-hydroxy-6-methoxy-1,4-benzoquinone + S-Adenosyl-L-methionine <-> S-Adenosyl-L-homocysteine + Ubiquinone | mitochondrial matrix | - | coq3 | -
Phosphatidylcholine phosphatidohydrolase [plasma membrane] | H2O + Phosphatidylcholine -> Choline + Phosphatidate | mitochondrial matrix | - | pld1b or pld1a | -
Butanoyl-CoA:oxygen 2-oxidoreductase [peroxisome] | Butanoyl-CoA + FAD -> Crotonoyl-CoA + FADH2 | peroxisomal matrix | - | acox3 or acox1 | -
(S)-3-Hydroxybutanoyl-CoA hydro-lyase [peroxisome] | Crotonoyl-CoA + H2O <-> (S)-3-Hydroxybutanoyl-CoA | peroxisomal matrix | - | ehhadh | -
(S)-3-Hydroxybutanoyl-CoA:NAD+ oxidoreductase [peroxisome] | (S)-3-Hydroxybutanoyl-CoA + NAD+ <-> Acetoacetyl-CoA + H+ + NADH | peroxisomal matrix | - | hsd17b4 or ehhadh | -
Butanoate:CoA ligase (AMP-forming) [mitochondria] | ATP + Butyrate (n-C4:0) + CoA -> AMP + Butanoyl-CoA + Diphosphate | mitochondrial matrix | - | acsm3 | -
1D-myo-Inositol 1-phosphate phosphohydrolase [Golgi] | H2O + 1D-myo-Inositol 1-phosphate -> Myo-Inositol + Phosphate | Golgi apparatus lumen | - | impad1 | -
1D-myo-Inositol 4-phosphate phosphohydrolase [Golgi] | H2O + 1D-myo-Inositol 4-phosphate -> Myo-Inositol + Phosphate | Golgi apparatus lumen | - | impad1 | -
1D-myo-Inositol 3-phosphate phosphohydrolase [Golgi] | H2O + 1D-myo-Inositol 3-phosphate -> Myo-Inositol + Phosphate | Golgi apparatus lumen | - | impad1 | -
Xanthosine-5'-phosphate:ammonia ligase (AMP-forming) [cytosol] | ATP + Ammonia + Xanthosine 5'-phosphate -> AMP + GMP + Diphosphate | cytoplasm | - | gmps | -
P1,P4-bis(5'-guanosyl)-tetraphosphate guanylylhydrolase [mitochondrial inner membrane] | P1,P4-Bis(5'-guanosyl) tetraphosphate + H2O -> GMP + GTP | mitochondrial matrix | - | nudt2 | -
Guanosine 3',5'-cyclic phosphate 5'-nucleotidohydrolase [plasma membrane] | 3',5'-Cyclic GMP + H2O -> GMP | cytoplasm | - | pde6c | -
L-Proline:NADP+ 5-oxidoreductase [mitochondria] | NADP+ + L-Proline <-> 1-Pyrroline-5-carboxylate + H+ + NADPH | mitochondrial matrix | - | pycr1a or pycr3 or pycr1b | -
(S)-1-pyrroline-5-carboxylate:NADP+ oxidoreductase [mitochondria] | 1-Pyrroline-5-carboxylate + 2 H2O + NADP+ -> L-Glutamate + H+ + NADPH | mitochondrial matrix | - | aldh4a1 | -
glutathione:L-amino-acid 5-glutamyltransferase [plasma membrane] | L-Amino acid + Reduced glutathione -> (5-L-Glutamyl)-L-amino acid + Cys-Gly | extracellular space | - | ggt1l2.2 or ggt1b or si:ch73-337l15.2 or ggt5b | -
Phosphatidylcholine phosphatidohydrolase [cytosol] | H2O + Phosphatidylcholine -> Choline + Phosphatidate | cytoplasm | - | si:ch211-168k14.2 | -
citrate hydro-lyase (cis-aconitate-forming) [mitochondria] | Citrate <-> Cis-Aconitate + H2O | mitochondrial matrix | - | aco2 | -
isocitrate hydro-lyase (cis-aconitate-forming) [mitochondria] | Cis-Aconitate + H2O <-> Isocitrate | mitochondrial matrix | - | aco2 | -
1-acylglycerol acylhydrolase [plasma membrane] | H2O + Monoacylglycerol -> Fatty acid + Glycerol | cytoplasm | - | mgll or abhd12 or abhd6a | -
Aldehyde:NAD+ oxidoreductase [cytosol] | Fatty acid + H+ + NADH -> RCHO + H2O + NAD+ | cytoplasm | - | aldh3b1 or aldh9a1b or aldh1a3 or aldh9a1a.1 | -
L-2-Lysophosphatidylethanolamine aldehydohydrolase [endoplasmic reticulum membrane] | 2-Acyl-sn-glycero-3-phosphoethanolamine + H2O <-> Fatty acid + Sn-Glycero-3-phosphoethanolamine | cytoplasm | - | pnpla7b or pnpla6 | -
L-2-Lysophosphatidylethanolamine aldehydohydrolase [plasma membrane] | 2-Acyl-sn-glycero-3-phosphoethanolamine + H2O <-> Fatty acid + Sn-Glycero-3-phosphoethanolamine | cytoplasm | - | lypla2 or aspg | -
Glycerol:NADP+ oxidoreductase [plasma membrane] | Glycerol + NADP+ <-> D-Glyceraldehyde + H+ + NADPH | cytoplasm | - | akr1a1b | -
D-Glyceraldehyde:NAD+ oxidoreductase [cytosol] | D-Glyceraldehyde + H2O + NAD+ <-> (R)-Glycerate + H+ + NADH | cytoplasm | - | aldh9a1b or aldh9a1a.1 | -
ATP:propanoate adenyltransferase [cytosol] | ATP + Propionate (n-C3:0) <-> Propionyladenylate + Diphosphate | cytoplasm | - | acss2 | -
ATP:propanoate adenyltransferase [mitochondria] | ATP + Propionate (n-C3:0) <-> Propionyladenylate + Diphosphate | mitochondrial matrix | - | acss1 or acss3 | -
(S)-3-hydroxy-3-methylglutaryl-CoA acetoacetate-lyase (acetyl-CoA-forming) [peroxisome] | Hydroxymethylglutaryl CoA C27H39N7O20P3S <-> Acetoacetate + Acetyl-CoA | peroxisomal matrix | - | hmgcl | -
butanoyl-CoA:acetyl-CoA C-butanoyltransferase [peroxisome] | Acetyl-CoA + Butanoyl-CoA <-> 3-Oxohexanoyl-CoA + CoA | peroxisomal matrix | - | acaa1 | -
(S)-hydroxyhexanoyl-CoA:NAD+ oxidoreductase [peroxisome] | (S)-3-Hydroxyhexanoyl-CoA + NAD+ <-> 3-Oxohexanoyl-CoA + H+ + NADH | peroxisomal matrix | - | hsd17b4 or ehhadh | -
Octanoyl-CoA:acetyl-CoA C-acyltransferase [peroxisome] | Acetyl-CoA + Octanoyl-CoA (n-C8:0CoA) <-> 3-Oxodecanoyl-CoA + CoA | peroxisomal matrix | - | acaa1 | -
Lauroyl-CoA:acetyl-CoA C-acyltransferase [peroxisome] | Acetyl-CoA + Dodecanoyl-CoA (n-C12:0CoA) <-> 3-Oxotetradecanoyl-CoA + CoA | peroxisomal matrix | - | acaa1 | -
Decanoyl-CoA:acetyl-CoA C-acyltransferase [peroxisome] | Acetyl-CoA + Decanoyl-CoA (n-C10:0CoA) <-> 3-Oxododecanoyl-CoA + CoA | peroxisomal matrix | - | acaa1 | -
Hexanoyl-CoA:acetyl-CoA C-acyltransferase [peroxisome] | Acetyl-CoA + Hexanoyl-CoA (n-C6:0CoA) <-> 3-Oxooctanoyl-CoA + CoA | peroxisomal matrix | - | acaa1 | -
(S)-hydroxyoctanoyl-CoA:NAD+ oxidoreductase [peroxisome] | (S)-3-Hydroxyoctanoyl-CoA + NAD+ <-> 3-Oxooctanoyl-CoA + H+ + NADH | peroxisomal matrix | - | hsd17b4 or ehhadh | -
[peroxisome] | Acetyl-CoA + Dcsptn1coa c <-> (6Z,9Z,12Z,15Z,18Z)-3-Oxotetracosapenta-6,9,12,15,18-enoyl-CoA + CoA | peroxisomal matrix | - | acaa1 | -
Phenylpyruvate keto-enol-isomerase [plasma membrane] | Phenylpyruvate <-> Enol-Phenylpyruvate | extracellular space | - | mif | -
UDPglucuronate beta-D-glucuronosyltransferase (acceptor-unspecific) [endoplasmic reticulum membrane] | R-OH (aromatic or alkyl) + UDP-D-glucuronate <-> Glucuronide + UDP | endoplasmic reticulum lumen | - | ugt1ab or ugt2a2 or ugt5g1 or ugt1a1 or zgc:172315 or ugt2b3 or ugt2a1 | -
xylitol:NADP+ oxidoreductase [cytosol] | NADP+ + Xylitol C5H12O5 <-> H+ + NADPH + D-Xylose | cytoplasm | - | si:dkey-180p18.9 | -
D-xylose:NADP+ 1-oxidoreductase [cytosol] | NADP+ + D-Xylose <-> H+ + NADPH + D-Xylonolactone | cytoplasm | - | dhdhl or zgc:101723 | -
L-Threonine:NAD+ oxidoreductase [mitochondria] | NAD+ + L-Threonine -> L-2-Amino-3-oxobutanoate + H+ + NADH | mitochondrial matrix | - | tdh | -
beta-D-glucuronoside glucuronosohydrolase [plasma membrane] | Glucuronide + H2O <-> R-OH alcohol + D-Glucuronate | extracellular space | - | kl | -
Bilirubin beta-diglucuronide glucuronosohydrolase [plasma membrane] | 3 AH2 + Bildglcur c + 2 H2O <-> 3 A + D-Urobilinogen + 2 D-Glucuronate | extracellular space | - | kl | -
[plasma membrane] | [(GlcA)2 (GlcNAc)1 (S)1'] + H2O <-> [(GlcA)1 (GlcNAc)1 (S)1'] + D-Glucuronate | extracellular space | - | kl | -
SN38 glucuronide glucuronosohydrolase [plasma membrane] | SN-38G + H2O <-> SN-38 + D-Glucuronate | extracellular space | - | kl | -
beta-D-glucuronoside glucuronosohydrolase [lysosome] | Glucuronide + H2O <-> R-OH alcohol + D-Glucuronate | lysosomal lumen | - | gusb | -
Bilirubin beta-diglucuronide glucuronosohydrolase [lysosome] | 3 AH2 + Bildglcur c + 2 H2O <-> 3 A + D-Urobilinogen + 2 D-Glucuronate | lysosomal lumen | - | gusb | -
[lysosome] | [(GlcA)2 (GlcNAc)1 (S)1'] + H2O <-> [(GlcA)1 (GlcNAc)1 (S)1'] + D-Glucuronate | lysosomal lumen | - | gusb | -
N-acetyl-D-glucosamine-6-sulfate 6-sulfohydrolase [lysosome] | [(GlcA)1 (GlcNAc)1 (S)1'] + H2O <-> [(GlcA)1 (GlcNAc)1'] + Sulfate | lysosomal lumen | - | gnsb or gnsa | -
N-acetyl-D-galactosamine 6-sulfate 6-sulfohydrolase [lysosome] | [(Gal)3 (GlcNAc)2 (S)3'] + H2O <-> [(Gal)3 (GlcNAc)2 (S)2'] + Sulfate | lysosomal lumen | - | galns | -
BGAL2 (beta-galactosidase 2); beta-galactosidase [lysosome] | [(Gal)3 (GlcNAc)2 (S)2'] + H2O -> [(Gal)2 (GlcNAc)2 (S)2'] + D-Galactose | lysosomal lumen | - | glb1 | -
N-acetyl-D-glucosamine-6-sulfate 6-sulfohydrolase [lysosome] | [(Gal)2 (GlcNAc)2 (S)2'] + H2O <-> [(Gal)2 (GlcNAc)2 (S)1'] + Sulfate | lysosomal lumen | - | gnsb or gnsa | -
ATHEX3/HEXO2 (BETA-HEXOSAMINIDASE 2); beta-N-acetylhexosaminidase/ hexosaminidase/ hydrolase, hydrolyzing O-glycosyl compounds [lysosome] | [(Gal)2 (GlcNAc)2 (S)1'] + H2O -> [(Gal)2 (GlcNAc)1 (S)1'] + N-Acetyl-D-galactosamine | lysosomal lumen | - | hexb or hexa | -
glycosyl hydrolase family 20 protein [lysosome] | Globoside + H2O <-> Trihexosylceramide + N-Acetyl-D-galactosamine | lysosomal lumen | - | hexb or hexa | -
[lysosome] | Forssman hapten + H2O <-> N-Acetyl-D-galactosamine + Globoside | lysosomal lumen | - | naga | -
L-iduronate-2-sulfate 2-sulfohydrolase [lysosome] | [(GlcA)2 (GlcN)1 (GlcNAc)1 (LIdoA)1 (S)4'] + H2O <-> [(GlcA)2 (GlcN)1 (GlcNAc)1 (LIdoA)1 (S)3'] + Sulfate | lysosomal lumen | - | ids | -
[lysosome] | [(GlcA)2 (GlcN)1 (GlcNAc)1 (LIdoA)1 (S)3'] + H2O <-> [(GlcA)2 (GlcN)1 (GlcNAc)1 (S)3'] + Idour c | lysosomal lumen | - | idua | -
[lysosome] | [(GlcA)2 (GlcN)1 (GlcNAc)1 (S)3'] + H2O <-> [(GlcA)2 (GlcN)1 (GlcNAc)1 (S)2'] + Sulfate | lysosomal lumen | - | sgsh | -
acetyl-CoA:heparan-alpha-D-glucosaminide N-acetyltransferase [lysosome] | [(GlcA)2 (GlcN)1 (GlcNAc)1 (S)2'] + Acetyl-CoA <-> [(GlcA)2 (GlcNAc)2 (S)2'] + CoA | lysosomal lumen | - | si:dkey-192p21.6 | -
alpha-N-acetylglucosaminidase family / NAGLU family [lysosome] | [(GlcA)2 (GlcNAc)2 (S)2'] + H2O -> [(GlcA)2 (GlcNAc)1 (S)2'] + N-Acetyl-D-glucosamine | lysosomal lumen | - | naglu | -
L-iduronate-2-sulfate 2-sulfohydrolase [lysosome] | [(GalNAc)2 (GlcA)1 (LIdoA)1 (S)3'] + H2O <-> [(GalNAc)2 (GlcA)1 (LIdoA)1 (S)2'] + Sulfate | lysosomal lumen | - | ids | -
[lysosome] | [(GalNAc)2 (GlcA)1 (LIdoA)1 (S)2'] + H2O <-> [(GalNAc)2 (GlcA)1 (S)2'] + Idour c | lysosomal lumen | - | idua | -
ATHEX3/HEXO2 (BETA-HEXOSAMINIDASE 2); beta-N-acetylhexosaminidase/ hexosaminidase/ hydrolase, hydrolyzing O-glycosyl compounds [lysosome] | [(Gal)2 (GlcNAc)2 (S)2'] + H2O -> [(Gal)2 (GlcNAc)1 (S)1'] + N-Acetyl-D-galactosamine | lysosomal lumen | - | hexb or hexa | -
SN38 glucuronide glucuronosohydrolase [lysosome] | SN-38G + H2O <-> SN-38 + D-Glucuronate | lysosomal lumen | - | gusb | -
ATP:dAMP phosphotransferase [mitochondria] | ATP + DAMP <-> ADP + DADP | mitochondrial matrix | - | ak4 | -
ATP:dADP phosphotransferase [mitochondrial inner membrane] | ATP + DADP <-> ADP + DATP | mitochondrial matrix | - | nme4 | -
ATP:dAMP phosphotransferase [mitochondrial intermembrane space] | ATP + DAMP <-> ADP + DADP | mitochondrial intermembrane space | - | ak2 | -
ATP:dAMP phosphotransferase [nucleus] | ATP + DAMP <-> ADP + DADP | nucleoplasm | - | taf9 or zgc:86811 | -
D-Glutamine amidohydrolase [mitochondria] | D-Glutamine + H2O <-> D-Glutamate + Ammonia | mitochondrial matrix | - | glsa or glsb | -
ATP:D-xylulose 5-phosphotransferase [cytosol] | ATP + D-Xylulose -> ADP + D-Xylulose 5-phosphate | cytoplasm | - | xylb | -
Dimethylallyl-diphosphate:isopentenyl-diphosphate dimethylallyltranstransferase [mitochondria] | Dimethylallyl diphosphate + Isopentenyl diphosphate -> Geranyl diphosphate + Diphosphate | mitochondrial matrix | - | fdps | -
2'-Deoxycytidine 5'-monophosphate phosphohydrolase [plasma membrane] | DCMP + H2O -> Deoxycytidine + Phosphate | extracellular space | - | nt5e | -
Lactose galactohydrolase [lysosome] | H2O + Lactose -> D-Galactose + D-glucose | lysosomal lumen | - | glb1 | -
(5-L-glutamyl)-peptide:taurine 5-glutamyltransferase [plasma membrane] | (5-L-Glutamyl)-peptide + Taurine -> Glutaurine + Peptide C2H4NO2RC2H2NOR | extracellular space | - | ggt1l2.2 or ggt1b or si:ch73-337l15.2 or ggt5b | -
4-methyl-2-oxopentanoate:[dihydrolipoyllysine-residue (2-methylpropanoyl)transferase] lipoyllysine 2-oxidoreductase (decarboxylating, acceptor-2-methylpropanoylating) [mitochondria] | 4-Methyl-2-oxopentanoate + Lipoamide-E -> S-(3-Methylbutanoyl)-dihydrolipoamide + CO2 | mitochondrial matrix | - | bckdha and bckdhb | -
Pyridoxamine:oxygen oxidoreductase (deaminating) [cytosol] | H2O + O2 + Pyridoxamine <-> Hydrogen peroxide + Ammonia + Pyridoxal | cytoplasm | - | pnpo | -
Nicotinate D-ribonucleotide:diphosphate phosphoribosyltransferase [cytosol] | Nicotinate D-ribonucleotide + Diphosphate <-> Nicotinate + 5-Phospho-alpha-D-ribose 1-diphosphate | cytoplasm | - | naprt | -
1-(5'-Phosphoribosyl)-5-amino-4-imidazolecarboxamide:pyrophosphate phosphoribosyltransferase [cytosol] | 5-Amino-1-(5-Phospho-D-ribosyl)imidazole-4-carboxamide + Diphosphate <-> 5-Amino-4-imidazolecarboxyamide + 5-Phospho-alpha-D-ribose 1-diphosphate | cytoplasm | - | aprt | -
6-methylthiopurine 5'-monophosphate ribonucleotide:diphosphate phospho-D-ribosyltransferase [cytosol] | 6-Methylmercaptopurine + 5-Phospho-alpha-D-ribose 1-diphosphate -> 6-Methylthioinosine-5'-monophosphate + Diphosphate | cytoplasm | - | hprt1 | -
S-adenosyl-L-methionine:6-thioinosine 5'-monophosphate S-methyltransferase [cytosol] | 6-Thioinosine-5'-monophosphate + S-Adenosyl-L-methionine <-> 6-Methylthioinosine-5'-monophosphate + S-Adenosyl-L-homocysteine | cytoplasm | - | tpmt.1 | -
S-Adenosyl-L-methionine:catechol O-methyltransferase [plasma membrane] | 3,4-Dihydroxyphenylethyleneglycol + S-Adenosyl-L-methionine <-> 3-Methoxy-4-hydroxyphenylethyleneglycol + S-Adenosyl-L-homocysteine | cytoplasm | - | comtb | -
S-Adenosyl-L-methionine:catechol O-methyltransferase [plasma membrane] | 34dhoxmand c + S-Adenosyl-L-methionine <-> 3mox4hoxm c + S-Adenosyl-L-homocysteine | cytoplasm | - | comtb | -
S-adenosyl-L-methionine:6-mercaptopurin S-methyltransferase [cytosol] | 6-Mercaptopurine + S-Adenosyl-L-methionine <-> 6-Methylmercaptopurine + S-Adenosyl-L-homocysteine | cytoplasm | - | tpmt.1 | -
S-adenosyl-L-methionine:6-thioguanosine monophosphate S-methyltransferase [cytosol] | 6-Thioguanosine monophosphate + S-Adenosyl-L-methionine <-> 6-Methylthioguanosine monophosphate + S-Adenosyl-L-homocysteine | cytoplasm | - | tpmt.1 | -
D-Glyceraldehyde:NAD+ oxidoreductase [endoplasmic reticulum] | D-Glyceraldehyde + H2O + NAD+ <-> (R)-Glycerate + H+ + NADH | endoplasmic reticulum lumen | - | aldh3a2a | -
D-Glyceraldehyde:NAD+ oxidoreductase [mitochondria] | D-Glyceraldehyde + H2O + NAD+ <-> (R)-Glycerate + H+ + NADH | mitochondrial matrix | - | aldh7a1 or aldh2.2 or aldh2.1 or aldh2l | -
ATP:(R)-glycerate 3-phosphotransferase [mitochondria] | ATP + (R)-Glycerate <-> 3-Phospho-D-glycerate + ADP | mitochondrial matrix | - | glyctk | -
D-Glyceraldehyde:NAD+ oxidoreductase [peroxisome] | D-Glyceraldehyde + H2O + NAD+ <-> (R)-Glycerate + H+ + NADH | peroxisomal matrix | - | aldh3a2a | -
L-Arabitol:NAD+ 1-oxidoreductase [cytosol] | L Arabinitol C5H12O5 + NAD+ <-> L-Arabinose + H+ + NADH | cytoplasm | - | si:dkey-180p18.9 | -
Tetrahydrobiopterin:NADP+ oxidoreductase [mitochondria] | NADP+ + Tetrahydrobiopterin <-> 6-Lactoyl-5,6,7,8-tetrahydropterin + H+ + NADPH | mitochondrial matrix | - | spra | -
6-Lactoyl-5,6,7,8-tetrahydropterin:NADP+ 2'-oxidoreductase [mitochondria] | 6-Lactoyl-5,6,7,8-tetrahydropterin + NADP+ <-> 6-Pyruvoyl-5,6,7,8-tetrahydropterin + H+ + NADPH | mitochondrial matrix | - | spra | -
ATP:dGDP phosphotransferase [nuclear membrane] | ATP + DGDP <-> ADP + DGTP | cytoplasm | - | nme2b.2 | -
2'-Deoxyguanosine 5'-triphosphate diphosphohydrolase [cytosol] | DGTP + H2O -> DGMP + Diphosphate | cytoplasm | - | itpa | -
ATP:dGDP phosphotransferase [mitochondrial inner membrane] | ATP + DGDP <-> ADP + DGTP | mitochondrial matrix | - | nme4 | -
dGTP:pyruvate 2-O-phosphotransferase [cytosol] | DGDP + Phosphoenolpyruvate -> DGTP + Pyruvate | cytoplasm | - | pklr or pkma or pkmb | -
3-Mercaptopyruvate:cyanide sulfurtransferase [cytosol] | Mercaptopyruvate + Sulfite <-> Pyruvate + Thiosulfate | cytoplasm | - | zgc:162544 | -
Se-methyl-L-selenocysteine methaneselenol-lyase (deaminating; pyruvate-forming) [cytosol] | Se-Methyl-L-selenocysteine + H2O <-> Methylselenol + Ammonia + Pyruvate | cytoplasm | - | scly | -
Selenomethionine methanethiol-lyase (deaminating) [cytosol] | H2O + Selenomethionine <-> 2-Oxobutanoate + Methylselenol + Ammonia | cytoplasm | - | cth | -
methaneselenol:NADP+ oxidoreductase [cytosol] | Methylseleninate + 2 H+ + 2 NADPH <-> Methylselenol + 2 H2O + 2 NADP+ | cytoplasm | - | txnrd1 | -
(S)-dihydroorotate:quinone oxidoreductase [mitochondrial inner membrane] | Quinone + (S)-Dihydroorotate <-> Hydroquinone + Orotate | mitochondrial intermembrane space | - | dhodh | -
2'-Deoxyguanosine 5'-monophosphate phosphohydrolase [plasma membrane] | DGMP + H2O <-> Deoxyguanosine + Phosphate | extracellular space | - | nt5e | -
(S)-3-Hydroxybutanoyl-CoA:NADP+ oxidoreductase [lysosome] | (S)-3-Hydroxybutanoyl-CoA + NADP+ <-> Acetoacetyl-CoA + H+ + NADPH | lysosomal lumen | - | - | -
4-Aminobutyraldehyde:NAD+ oxidoreductase [endoplasmic reticulum] | 4-Aminobutanal + H2O + NADP+ -> 4-Aminobutanoate + H+ + NADPH | endoplasmic reticulum lumen | - | aldh3a2a | -
4-aminobutanal:NAD+ 1-oxidoreductase; [endoplasmic reticulum] | 4-Aminobutanal + H2O + NAD+ <-> 4-Aminobutanoate + H+ + NADH | endoplasmic reticulum lumen | - | aldh3a2a | -
4-Aminobutyraldehyde:NAD+ oxidoreductase [mitochondria] | 4-Aminobutanal + H2O + NADP+ -> 4-Aminobutanoate + H+ + NADPH | mitochondrial matrix | - | aldh7a1 or aldh2.2 or aldh2.1 or aldh2l | -
4-Aminobutyraldehyde:NAD+ oxidoreductase [peroxisome] | 4-Aminobutanal + H2O + NADP+ -> 4-Aminobutanoate + H+ + NADPH | peroxisomal matrix | - | aldh3a2a | -
4-aminobutanal:NAD+ 1-oxidoreductase; [peroxisome] | 4-Aminobutanal + H2O + NAD+ <-> 4-Aminobutanoate + H+ + NADH | peroxisomal matrix | - | aldh3a2a | -
Phosphatidylethanolamine phosphatidohydrolase [cytosol] | H2O + Phosphatidylethanolamine -> Ethanolamine + Phosphatidate | cytoplasm | - | si:ch211-168k14.2 | -
Phosphatidylethanolamine phosphatidohydrolase [plasma membrane] | H2O + Phosphatidylethanolamine -> Ethanolamine + Phosphatidate | cytoplasm | - | pld2 | -
(S)-3-Hydroxy-3-methylglutaryl-CoA hydro-lyase (trans-3-methylglutaconyl-CoA-forming) [mitochondria] | Hydroxymethylglutaryl CoA C27H39N7O20P3S <-> 3-Methylglutaconyl-CoA + H2O | mitochondrial matrix | - | auh | -
2'-Deoxyadenosine 5'-monophosphate phosphohydrolase [plasma membrane] | DAMP + H2O <-> Deoxyadenosine + Phosphate | extracellular space | - | nt5e | -
ATP:deoxyadenosine 5'-phosphotransferase [peroxisome] | ATP + Deoxyadenosine <-> ADP + DAMP | peroxisomal matrix | - | - | -
ATP:dTDP phosphotransferase [nuclear membrane] | ATP + DTDP <-> ADP + DTTP | cytoplasm | - | nme2b.2 | -
ATP:dTDP phosphotransferase [mitochondrial inner membrane] | ATP + DTDP <-> ADP + DTTP | mitochondrial matrix | - | nme4 | -
dTTP nucleotidohydrolase [plasma membrane] | DTTP + H2O -> DTDP + Phosphate | extracellular space | - | entpd8 or entpd1 or entpd3 | -
dTDP phosphohydrolase [plasma membrane] | DTDP + H2O -> DTMP + Phosphate | extracellular space | - | entpd8 or entpd1 or entpd3 | -
Thymidylate 5'-phosphohydrolase [plasma membrane] | DTMP + H2O -> Phosphate + Thymidine | extracellular space | - | nt5e | -
Urate:oxygen oxidoreductase [peroxisome] | H2O + O2 + Urate -> 5-Hydroxyisourate + Hydrogen peroxide | peroxisomal matrix | - | uox | -